GCA_900447045.1 (dienerlab/2026_strain_course): phenyl adenosylcobamide biosynthesis from adenosylcobinamide-GDP
Organism: an organism or community that the file does not name
4 reactions and 1 gene.

- H2O + alpha-Ribazole 5'-phosphate → Phosphate + alpha-Ribazole in the cytosol. alpha-ribazole 5-phosphate phosphatase (EC 3.1.3.73), no gene assigned. KEGG R04594; MetaNetX MNXR104116.
- alpha-Ribazole + Adenosylcobinamide-GDP ⇌ H+ + GMP + Calomide in the cytosol. Adenosylcobalamin 5'-phosphate synthase (EC 2.7.8.26), encoded by UAWH01000005_1_760. KEGG R05223; MetaNetX MNXR95469.
- Adenosylcobinamide-GDP + N1-(5-Phospho-alpha-D-ribosyl)-5-hydroxybenzimidazole → H+ + GMP + Coalpha-[alpha-(5-hydroxybenzimidazolyl)]-Cobeta-adenosylcobamide 5'-phosphate in the cytosol. adenosylcobinamide-GDP ribazoletransferase (EC 2.7.8.26), encoded by UAWH01000005_1_760.
- H2O + Coalpha-[alpha-(5-hydroxybenzimidazolyl)]-Cobeta-adenosylcobamide 5'-phosphate → Phosphate + Coalpha-[alpha-(5-hydroxybenzimidazolyl)]-Cobeta-adenosylcobamide in the cytosol. adenosylcobalamin/?-ribazole phosphatase (EC 3.1.3.73), no gene assigned.